One subsystem of KBase model GCF_000972865.1, a genome-scale metabolic model of Pseudoxanthomonas suwonensis: 7 reactions and 4 genes.
The model file names no subsystems; reactions are grouped by the subsystem or pathway that their identifiers have in BiGG, VMH, KEGG or MetaCyc, so a group may be only a fragment of its pathway.

reaction | equation | compartment | EC | gene rule | PMID
Undecaprenyl-diphosphate phosphohydrolase | H2O + Bactoprenyl diphosphate => Phosphate + 2 H+ + Undecaprenylphosphate | cytosol | 3.6.1.27 | WQ53_RS07395 | -
UDPMurAc(oyl-L-Ala-D-gamma-Glu-L-Lys-D-Ala-D-Ala):undecaprenyl-phosphate phospho-N-acetylmuramoyl-pentapeptide-transferase | Undecaprenylphosphate + UDPMurAc(oyl-L-Ala-D-gamma-Glu-L-Lys-D-Ala-D-Ala) <=> UMP + MurAc(oyl-L-Ala-D-gamma-Glu-L-Lys-D-Ala-D-Ala)-diphospho- undecaprenol | cytosol | 2.7.8.13 | WQ53_RS11435 | -
UDP-N-acetylmuramoyl-L-alanyl-gamma-D-glutamyl-meso-2,6-diaminopimeloyl-D-alanyl-D-alanine:undecaprenyl-phosphate phospho-N-acetylmuramoyl-pentapeptide-transferase | Undecaprenylphosphate + UDP-N-acetylmuramoyl-L-alanyl-D-glutamyl-6-carboxy-L-lysyl-D-alanyl- D-alanine <=> UMP + Undecaprenyl-diphospho-N-acetylmuramoyl-L-alanyl-D-glutamyl-meso-2-6-diaminopimeloyl-D-alanyl-D-alanine | cytosol | 2.7.8.13 | WQ53_RS11435 | -
UDP-N-acetyl-D-glucosamine:undecaprenyl-diphospho-N-acetylmuramoyl-L-alanyl-gamma-D-glutamyl-meso-2,6-diaminopimeloyl-D-alanyl-D-alanine 4-beta-N-acetylglucosaminlytransferase | UDP-N-acetylglucosamine + Undecaprenyl-diphospho-N-acetylmuramoyl-L-alanyl-D-glutamyl-meso-2-6-diaminopimeloyl-D-alanyl-D-alanine <=> UDP + Undecaprenyl-diphospho-N-acetylmuramoyl--N-acetylglucosamine-L-ala-D-glu-meso-2-6-diaminopimeloyl-D-ala-D-ala | cytosol | 2.4.1.227 | WQ53_RS11445 | -
Undecaprenyl-diphospho-N-acetylmuramoyl-(N-acetylglucosamine)- | ATP + NH3 + Undecaprenyl-diphospho-N-acetylmuramoyl--N-acetylglucosamine-L-ala-D-glu-meso-2-6-diaminopimeloyl-D-ala-D-ala => ADP + Phosphate + H+ + Undecaprenyl-diphospho-N-acetylmuramoyl-(N-acetylglucosamine)-L-alanyl-D-glutaminyl-meso-2,6-diaminopimeloyl-D-alanyl-D-alanine | cytosol | 6.3.1.2 | WQ53_RS07390 | -
UDP-N-acetyl-D-glucosamine:N-acetyl-alpha-D-muramyl(oyl-L-Ala-gamma-D-Glu-L-Lys-D-Ala-D-Ala)-diphosphoundecaprenol 4-beta-N-acetylglucosaminlytransferase | UDP-N-acetylglucosamine + MurAc(oyl-L-Ala-D-gamma-Glu-L-Lys-D-Ala-D-Ala)-diphospho- undecaprenol <=> UDP + Undecaprenyl-diphospho-N-acetylmuramoyl-(N-acetylglucosamine)-L-alanyl-gamma-D-glutamyl-L-lysyl-D-alanyl-D-alanine | cytosol | 2.4.1.227 | WQ53_RS11445 | -
Undecaprenyl-diphospho-N-acetylmuramoyl-(N-acetylglucosamine)-L-alanyl-gamma-D-glutamyl-L-lysyl-D-alanyl-D-alanine:ammonia ligase (ADP-forming) | ATP + NH3 + Undecaprenyl-diphospho-N-acetylmuramoyl-(N-acetylglucosamine)-L-alanyl-gamma-D-glutamyl-L-lysyl-D-alanyl-D-alanine => ADP + Phosphate + H+ + Undecaprenyl-diphospho-N-acetylmuramoyl-(N-acetylglucosamine)-L-alanyl-D-isoglutaminyl-L-lysyl-D-alanyl-D-alanine | cytosol | 6.3.5.- | WQ53_RS07390 | -

Subsystem: Peptidoglycan biosynthesis